Unknown_SEED_model (yw595/SEED): Peptidoglycan biosynthesis
Organism: Escherichia coli B41
6 reactions and 4 genes.
The model file names no subsystems; reactions are grouped by the subsystem or pathway that their identifiers have in BiGG, VMH, KEGG or MetaCyc, so a group may be only a fragment of its pathway.

1. Undecaprenyl-diphosphate phosphohydrolase, EC 3.6.1.27
   H2O + Bactoprenyl diphosphate ⇌ Phosphate + H+ + Undecaprenylphosphate  (cytosol)
   Genes: peg.4176

2. UDPMurAc(oyl-L-Ala-D-gamma-Glu-L-Lys-D-Ala-D-Ala):undecaprenyl-, EC 2.7.8.13
   Undecaprenylphosphate + UDP-N-acetylmuramoyl-L-alanyl-D-glutamyl-6-carboxy-L-lysyl-D-alanyl- D-alanine ⇌ UMP + Undecaprenyl-diphospho-N-acetylmuramoyl-L-alanyl-D-glutamyl-meso-2-6-diaminopimeloyl-D-alanyl-D-alanine  (cytosol)
   Genes: peg.878

3. UDPMurAc(oyl-L-Ala-D-gamma-Glu-L-Lys-D-Ala-D-Ala):undecaprenyl-, EC 2.7.8.13
   Undecaprenylphosphate + UDPMurAc(oyl-L-Ala-D-gamma-Glu-L-Lys-D-Ala-D-Ala) ⇌ UMP + MurAc(oyl-L-Ala-D-gamma-Glu-L-Lys-D-Ala-D-Ala)-diphospho- undecaprenol  (cytosol)
   Genes: peg.878

4. UDP-N-acetylglucosamine-N-acetylmuramyl-(pentapeptide)pyrophosphoryl-undecaprenol N-acetylglucosamine transferase, EC 2.4.1.227
   UDP-N-acetylglucosamine + MurAc(oyl-L-Ala-D-gamma-Glu-L-Lys-D-Ala-D-Ala)-diphospho- undecaprenol ⇌ UDP + Undecaprenyl-diphospho-N-acetylmuramoyl-(N-acetylglucosamine)-L-alanyl-gamma-D-glutamyl-L-lysyl-D-alanyl-D-alanine  (cytosol)
   Genes: peg.881

5. Undecaprenyl-diphospho-N-acetylmuramoyl-(N-acetylglucosamine)-, EC 6.3.1.2
   ATP + NH3 + Undecaprenyl-diphospho-N-acetylmuramoyl-(N-acetylglucosamine)-L-alanyl-gamma-D-glutamyl-L-lysyl-D-alanyl-D-alanine ⇌ ADP + Phosphate + H+ + Undecaprenyl-diphospho-N-acetylmuramoyl-(N-acetylglucosamine)-L-alanyl-D-isoglutaminyl-L-lysyl-D-alanyl-D-alanine  (cytosol)
   Genes: peg.202

6. UDP-N-acetylglucosamine-N-acetylmuramyl-(pentapeptide)pyrophosphoryl-undecaprenol N-acetylglucosamine transferase, EC 2.4.1.227
   UDP-N-acetylglucosamine + Undecaprenyl-diphospho-N-acetylmuramoyl-L-alanyl-D-glutamyl-meso-2-6-diaminopimeloyl-D-alanyl-D-alanine ⇌ UDP + Undecaprenyl-diphospho-N-acetylmuramoyl--N-acetylglucosamine-L-ala-D-glu-meso-2-6-diaminopimeloyl-D-ala-D-ala  (cytosol)
   Genes: peg.881

Genes: peg.202, peg.878, peg.4176, peg.881